Fructose and mannose metabolism in Secundilactobacillus malefermentans DSM 5705 = KCTC 3548
Subsystem of Lactobacillus malefermentans DSM 5705 = KCTC 3548 (Tjmoutinho/Lactobacillus), a genome-scale metabolic model of Secundilactobacillus malefermentans DSM 5705 = KCTC 3548. It holds 3 reactions and 5 genes.
The model file names no subsystems; reactions are grouped by the subsystem or pathway that their identifiers have in BiGG, VMH, KEGG or MetaCyc, so a group may be only a fragment of its pathway.

1. ATP:D-glyceraldehyde 3-phosphotransferase (rxn00780_c), EC 2.7.1.28
   ATP + D-Glyceraldehyde ⇌ ADP + H+ + Glyceraldehyde3-phosphate  (cytosol)
   Genes: 1122149_._3_._peg_._1600

2. ATP:D-fructose 1-phosphotransferase (rxn00627_c), EC 2.7.1.3
   ATP + D-Fructose ⇌ ADP + H+ + D-fructose-1-phosphate  (cytosol)
   Genes: 1122149_._3_._peg_._177

3. L-Rhamnulose-1-phosphate lactaldehyde-lyase (rxn01621_c), EC 4.1.2.19
   L-Rhamnulose 1-phosphate ⇌ Glycerone-phosphate + L-Lactaldehyde  (cytosol)
   Genes: 1122149_._3_._peg_._1333 or 1122149_._3_._peg_._1952 or 1122149_._3_._peg_._328

Genes: 1122149_._3_._peg_._1600, 1122149_._3_._peg_._177, 1122149_._3_._peg_._1333, 1122149_._3_._peg_._1952, 1122149_._3_._peg_._328